CFT073 (PaulineGHG/aucomana): biotin biosynthesis from 8-amino-7-oxononanoate I
Organism: an organism or community that the file does not name
4 reactions and 4 genes.

1. Adenosylmethionine-8-amino-7-oxononanoate aminotransferase
   S-adenosyl-L-methionine + (8S)-8-amino-7-oxononanoate ⇌ S-adenosyl-4-methylsulfanyl-2-oxobutanoate + (7R,8S)-diaminononanoate  (cytosol)
   Genes: c0853

2. Putative dethiobiotin synthetase
   (7R,8S)-diaminononanoate + CO2 + ATP → dethiobiotin + phosphate + ADP + 3 H+  (cytosol)
   Genes: (c1984) or (c0858)

3. Biotin synthase
   S-adenosyl-L-methionine + a sulfurated + dethiobiotin + 2 a reduced [2Fe-2S] ferredoxin + H+ → an unsulfurated + 4,5-secobiotin + 5'-deoxyadenosine + L-methionine + 2 an oxidized [2Fe-2S] ferredoxin  (cytosol)
   Genes: c0855

4. Biotin synthase
   S-adenosyl-L-methionine + 4,5-secobiotin → biotin + 5'-deoxyadenosine + L-methionine + H+  (cytosol)
   Genes: c0855

Genes: c0853, c1984, c0858, c0855